Cardiolipin Biosynthesis CL(i-13:0/18:0/18:2(9Z,11Z)/i-24:0) (SMP0240063, PW241813)

Organism: Homo sapiens
Category: Metabolite Pathway / Metabolic

Description:
Cardiolipin (CL) is an important component of the inner mitochondrial membrane where it constitutes about 20% of the total lipid composition. It is essential for the optimal function of numerous enzymes that are involved in mitochondrial energy metabolism (Wikipedia). Cardiolipin biosynthesis occurs mainly in the mitochondria, but there also exists an alternative synthesis route for CDP-diacylglycerol that takes place in the endoplasmic reticulum. This second route may supplement this pathway. All membrane-localized enzymes are coloured dark green in the image. First, dihydroxyacetone phosphate (or glycerone phosphate) from glycolysis is used by the cytosolic enzyme glycerol-3-phosphate dehydrogenase [NAD(+)] to synthesize sn-glycerol 3-phosphate. Second, the mitochondrial outer membrane enzyme glycerol-3-phosphate acyltransferase esterifies an acyl-group to the sn-1 position of sn-glycerol 3-phosphate to form 1-acyl-sn-glycerol 3-phosphate (lysophosphatidic acid or LPA). Third, the enzyme 1-acyl-sn-glycerol-3-phosphate acyltransferase converts LPA into phosphatidic acid (PA or 1,2-diacyl-sn-glycerol 3-phosphate) by esterifying an acyl-group to the sn-2 position of the glycerol backbone. PA is then transferred to the inner mitochondrial membrane to continue cardiolipin synthesis. Fourth, magnesium-dependent phosphatidate cytidylyltransferase catalyzes the conversion of PA into CDP-diacylglycerol. Fifth, CDP-diacylglycerol--glycerol-3-phosphate 3-phosphatidyltransferase synthesizes phosphatidylglycerophosphate (PGP). Sixth, phosphatidylglycerophosphatase and protein-tyrosine phosphatase dephosphorylates PGP to form phosphatidylglycerol (PG). Last, cardiolipin synthase catalyzes the synthesis of cardiolipin by transferring a phosphatidyl group from a second CDP-diacylglycerol to PG. It requires a divalent metal cation cofactor.

Reactions among these elements:
1. Dihydroxyacetone phosphate + NADH => Glycerol 3-phosphate + NAD; enzyme: Glycerol-3-phosphate dehydrogenase [NAD(+)], cytoplasmic (GPD1)
2. Isotridecanoyl-CoA + Glycerol 3-phosphate => Coenzyme A + LysoPA(i-13:0/0:0); enzyme: Glycerol-3-phosphate acyltransferase (GPAM)

Proteins:
Glycerol-3-phosphate dehydrogenase [NAD(+)], cytoplasmic (GPD1, P21695); 1-Acyl-sn-glycerol-3-phosphate acyltransferase epsilon (AGPAT5, Q9NUQ2); Phosphatidate cytidylyltransferase 2 (CDS2, O95674); CDP-diacylglycerol--glycerol-3-phosphate 3-phosphatidyltransferase, mitochondrial (PGS1, Q32NB8); Phosphatidylglycerophosphatase and protein-tyrosine phosphatase 1 (PTPMT1, Q8WUK0); Cardiolipin synthase (CRLS1, Q9UJA2); Glycerol-3-phosphate acyltransferase

Genes in the diagram:
GPAM

Metabolites:
CDP-DG(18:2(9Z,11Z)/i-24:0); Coenzyme A; Cytidine monophosphate; Cytidine triphosphate; Dihydroxyacetone phosphate; Glycerol 3-phosphate; Hydrogen Ion; Isotridecanoyl-CoA; LysoPA(i-13:0/0:0); NAD; NADH; PG(16:0/16:0); Phosphate; Pyrophosphate; Stearoyl-CoA; Water

References:
PMID 16678169, PMID 21173190, PMID 22409430, PMID 16460752, PMID 24549054, PMID 7772607, PMID 14702039, PMID 17974005